Arnold2014_WT_Cntl_Loopless_tpt2 (HAHerrmann/FluxSamplingCol0Fum2): aspartate synthesis
Organism: Arabidopsis thaliana
5 reactions and 11 genes.

reaction | equation | compartment | EC | gene rule | PMID
AspAT_c: Asp aminotransferase | Glutamate + Oxaloacetate <=> Aspartate + alpha-Ketoglutarate, 2-Oxoglutarate | cytosol | 2.6.1.1 | ACS12 [AT5G51690] or ACS10 [AT1G62960] or ASP4 [AT1G62800] or ASP2 [AT5G19550] | -
AspAT_h: Asp aminotransferase | Glutamate + Oxaloacetate => alpha-Ketoglutarate, 2-Oxoglutarate + Aspartate | chloroplast | 2.6.1.1 | AAT [AT2G22250] or ASP5 [AT4G31990] | - Closed in the default model.
AspAT_m: Asp aminotransferase | Oxaloacetate + Glutamate => alpha-Ketoglutarate, 2-Oxoglutarate + Aspartate | mitochondrion | 2.6.1.1 | ASP3 [AT5G11520] or ASP1 [AT2G30970] | - Closed in the default model.
AspAT_p: Asp aminotransferase | Oxaloacetate + Glutamate <=> alpha-Ketoglutarate, 2-Oxoglutarate + Aspartate | peroxisome | 2.6.1.1 | ASP3 [AT5G11520] | -
Asnase_c | Asparagine + H2O, water => Aspartate + Ammonia | cytosol | 3.5.1.1 | 2*(ASPGA1 [AT5G08100]) and 2*(ASPGB1 [AT3G16150]) | -